SRR9274579.asm1 (Gibbons-Lab/2021_microbiome_course_data): Fatty acid synthesis
Organism: an organism or community that the file does not name
4 reactions and 1 gene.
The model file names no subsystems; reactions are grouped by the subsystem or pathway that their identifiers have in BiGG, VMH, KEGG or MetaCyc, so a group may be only a fragment of its pathway.

reaction | equation | compartment | EC | gene rule | PMID
Fatty acid biosynthesis (n-C14:1) | Dodecanoyl-ACP (n-C12:0ACP) + 2 H+ + Malonyl-[acyl-carrier protein] + NADPH → Acyl carrier protein + CO2 + H2O + NADP+ + Cis-tetradec-7-enoyl-[acyl-carrier protein] (n-C14:1) | cytosol | - | - | -
B-ketoacyl synthetase (octadecanoate) | Acetyl-CoA + 23 H+ + 8 Malonyl CoA + 16 NADPH → 8 CO2 + 9 CoA + 7 H2O + 16 NADP+ + Octadecanoate (n-C18:0) | cytosol | 2.3.1.41 | k141_578_46 | -
B-ketoacyl synthetase (n-C18:1) | Acetyl-CoA + 22 H+ + 8 Malonyl CoA + 15 NADPH → 8 CO2 + 9 CoA + 7 H2O + 15 NADP+ + Octadecenoate (n-C18:1) | cytosol | - | k141_578_46 | -
B-ketoacyl synthetase (n-C16:1) | Acetyl-CoA + 19 H+ + 7 Malonyl CoA + 13 NADPH → 7 CO2 + 8 CoA + 6 H2O + Hexadecenoate (n-C16:1) + 13 NADP+ | cytosol | - | k141_578_46 | -